# Oxidative phosphorylation - kgo
KEGG pathway kgo00190
Organism: kgo
Genes are placed on KEGG's reference pathway by orthology. The organism may not use every step.
Class: Metabolism > Energy metabolism

## Reactions
Succinate + Quinone => Fumarate + Hydroquinone. Quinone + Succinate <=> Hydroquinone + Fumarate (R02164, EC 1.3.5.1). Catalysed by succinate dehydrogenase flavoprotein subunit: CEW81_17390; succinate dehydrogenase cytochrome b subunit: sdhC (CEW81_17400); succinate dehydrogenase membrane anchor subunit: sdhD (CEW81_17395); succinate dehydrogenase iron-sulfur subunit: CEW81_22585; succinate dehydrogenase subunit C: CEW81_22590; succinate dehydrogenase subunit D: CEW81_22595.
Ubiquinone + NADH + H+ => Ubiquinol + NAD+. Ubiquinone + NADH + H+ + 4 H+ <=> Ubiquinol + NAD+ + 4 H+ (R11945, EC 7.1.1.2). Catalysed by NADH-quinone oxidoreductase subunit I: CEW81_07680; NADH-quinone oxidoreductase subunit J: CEW81_07685.

## Other genes on the map
CEW81_01485: FAD-dependent oxidoreductase [K03885; EC 1.6.5.9]
CEW81_18915: cytochrome o ubiquinol oxidase subunit IV [K02300]
CEW81_17330: cytochrome d terminal oxidase subunit 1 [K00425; EC 7.1.1.7]
CEW81_17320: cytochrome bd-I oxidase subunit CydX [K00424; EC 7.1.1.7]
atpA (CEW81_24890): F0F1 ATP synthase subunit alpha [K02111; EC 7.1.2.2, 7.2.2.1]
CEW81_24895: F0F1 ATP synthase subunit gamma [K02115]
CEW81_24880: F0F1 ATP synthase subunit B [K02109]
CEW81_12355: pyrophosphatase [K01507; EC 3.6.1.1]
